MegaModel for Pirellula_B from 4 members (ModelSEED/MicrobiomeNotebooks): Porphyrin and chlorophyll metabolism
Organism: an organism or community that the file does not name
22 reactions and 11 genes.
The model file names no subsystems; reactions are grouped by the subsystem or pathway that their identifiers have in BiGG, VMH, KEGG or MetaCyc, so a group may be only a fragment of its pathway.

reaction | equation | compartment | EC | gene rule | PMID
Uroporphyrinogen I carboxy-lyase | UroporphyrinogenI + 4 H+ → CoproporphyrinogenI + 4 CO2 | cytosol | 4.1.1.37 | stroublescreek_2019_sw_WHONDRS-S19S_0089_B_bin.110.RAST.CDS.1693 | -
ATP:cob(I)yrinic acid-a,c-diamide Cobeta-adenosyltransferase | Cob(I)yrinate diamide + ATP + H+ → Triphosphate + Adenosyl cobyrinate diamide | cytosol | 2.5.1.17 | stroublescreek_2019_sw_WHONDRS-S19S_0089_B_bin.110.RAST.CDS.132 | -
ATP:cob(I)alamin Co-beta-adenosyltransferase | Cbl + ATP ⇌ Calomide + Triphosphate | cytosol | 2.5.1.17 | stroublescreek_2019_sw_WHONDRS-S19S_0089_B_bin.110.RAST.CDS.132 | -
5-aminolevulinate hydro-lyase (adding 5-aminolevulinate and cyclizing; porphobilinogen-forming) | 2 5-Aminolevulinate → 2 H2O + H+ + Porphobilinogen | cytosol | 4.2.1.24 | stroublescreek_2019_sw_WHONDRS-S19S_0089_B_bin.110.RAST.CDS.1484 | -
porphobilinogen:(4-[2-carboxyethyl]-3-[carboxymethyl]pyrrol-2-yl)methyltransferase (hydrolysing) | 4 Porphobilinogen + H2O → Hydroxymethylbilane + 4 NH3 | cytosol | 2.5.1.61, 4.3.1.8 | stroublescreek_2019_sw_WHONDRS-S19S_0089_B_bin.110.RAST.CDS.3595 | -
Hydroxymethylbilane hydro-lyase(cyclizing) | Hydroxymethylbilane ⇌ UroporphyrinogenIII + H2O | cytosol | 4.2.1.75 | stroublescreek_2019_sw_WHONDRS-S19S_0089_B_bin.110.RAST.CDS.2872 | -
Uroporphyrinogen-III carboxy-lyase | 4 H+ + UroporphyrinogenIII → CoproporphyrinogenIII + 4 CO2 | cytosol | 4.1.1.37 | stroublescreek_2019_sw_WHONDRS-S19S_0089_B_bin.110.RAST.CDS.1693 | -
ATP:cobinamide Cobeta-adenosyltransferase | Cobinamide + ATP + H+ → Adenosyl cobinamide + Triphosphate | cytosol | 2.5.1.17 | stroublescreek_2019_sw_WHONDRS-S19S_0089_B_bin.110.RAST.CDS.132 | -
Adenosyl cobinamide kinase | ATP + Adenosyl cobinamide → Adenosyl cobinamide phosphate + ADP + H+ | cytosol | 2.7.1.156 | - | -
Adenosyl cobinamide phosphate guanyltransferase | GTP + Adenosyl cobinamide phosphate → Adenosylcobinamide-GDP + PPi + H+ | cytosol | 2.7.7.62 | - | -
Adenosylcobalamin 5'-phosphate synthase | alpha-Ribazole + Adenosylcobinamide-GDP → H+ + GMP + Calomide | cytosol | 2.7.8.26 | - | -
rxn07588 | Cobalt-precorrin 6B + S-Adenosyl-L-methionine ⇌ S-Adenosyl-homocysteine + H+ + Cobalt-precorrin 7 | cytosol | 2.1.1.-, 2.1.1.132 | stroublescreek_2019_sw_WHONDRS-S19S_0089_B_bin.110.RAST.CDS.2727 | -
S-adenosyl-L-methionine:precorrin-7 C15-methyltransferase (C-12-decarboxylating) | Cobalt-precorrin 7 + S-Adenosyl-L-methionine → Cobalt-precorrin 8 + CO2 + S-Adenosyl-homocysteine | cytosol | 2.1.1.196 | stroublescreek_2019_sw_WHONDRS-S19S_0089_B_bin.110.RAST.CDS.2727 | -
S-adenosyl-L-methionine:cobalt-precorrin-7 C5-methyltransferase | S-Adenosyl-L-methionine + Cobalt-precorrin 7 → S-Adenosyl-homocysteine + H+ + Cobalt-precorrin 8 | cytosol | 2.1.1.289 | stroublescreek_2019_sw_WHONDRS-S19S_0089_B_bin.110.RAST.CDS.2727 | -
protoheme IX farnesyltransferase | Heme + H2O + Farnesyldiphosphate → PPi + H+ + hemeO | cytosol | 2.5.1.- | stroublescreek_2019_sw_WHONDRS-S19S_0089_B_bin.110.RAST.CDS.2497 | -
rxn05121 | hemeO ⇌ hemeA | cytosol | - | stroublescreek_2019_sw_WHONDRS-S19S_0089_B_bin.110.RAST.CDS.2496 | -
Nicotinate-nucleotide:dimethylbenzimidazole phospho-D-ribosyltransferase | Dimethylbenzimidazole + Nicotinate ribonucleotide → H+ + Niacin + alpha-Ribazole 5'-phosphate | cytosol | 2.4.2.21 | - | -
alpha-ribazole 5-phosphate phosphatase | alpha-Ribazole 5'-phosphate + H2O → alpha-Ribazole + Phosphate | cytosol | 3.1.3.73 | - | -
(S)-4-Amino-5-oxopentanoate 4,5-aminomutase | 5-Aminolevulinate ⇌ L-Glutamate1-semialdehyde | cytosol | 5.4.3.8 | umpqua_2019_sw_WHONDRS-S19S_0079_A_bin.105.RAST.CDS.1029 | -
Protoporphyrinogen-IX:oxygen oxidoreductase | 2 ProtoporphyrinogenIX + 3 O2 → 2 Protoporphyrin + 6 H2O | cytosol | 1.3.3.4 | umpqua_2019_sw_WHONDRS-S19S_0079_A_bin.105.RAST.CDS.3672 | -
protoporphyrinogen oxidase | 3 O2 + ProtoporphyrinogenIX ⇌ 3 H2O2 + Protoporphyrin | cytosol | 1.3.3.4 | umpqua_2019_sw_WHONDRS-S19S_0079_A_bin.105.RAST.CDS.3672 | -
Fe(II):oxygen oxidoreductase | O2 + 4 H+ + 4 Fe2+ → 2 H2O + 4 fe3 | cytosol | 1.16.3.1 | umpqua_2019_sw_WHONDRS-S19S_0079_A_bin.105.RAST.CDS.1147 | -